One subsystem of Model Exported from COBRA Toolbox (emilpaulitz/PCM), a genome-scale metabolic model of an organism or community that the file does not name: 4 reactions and 2 genes.

1. beta-carotene,reduced ferredoxin [iron-sulfur] cluster:oxygen 3-oxidoreductase, EC 1.14.15.24
   O2, oxygen + 2 H+, proton + 2 Reduced ferredoxin + beta-Carotene → H2O, water + 2 Oxidized ferredoxin + beta-Cryptoxanthin  (chloroplast)
   Genes: ATBay_0_4G32690

2. beta-cryptoxanthin,reduced ferredoxin [iron-sulfur] cluster:oxygen 3-oxidoreductase, EC 1.14.15.24
   O2, oxygen + 2 H+, proton + 2 Reduced ferredoxin + beta-Cryptoxanthin → H2O, water + 2 Oxidized ferredoxin + Zeaxanthin  (chloroplast)
   Genes: ATBay_0_4G32690

3. beta-cryptoxanthin,reduced ferredoxin [iron-sulfur] cluster:oxygen 3-oxidoreductase, EC 1.14.15.24
   O2, oxygen + 2 H+, proton + 2 Reduced ferredoxin + beta-Cryptoxanthin → H2O, water + 2 Oxidized ferredoxin + Zeaxanthin  (chloroplast)
   Genes: ATBay_0_5G51280

4. beta-carotene,reduced ferredoxin [iron-sulfur] cluster:oxygen 3-oxidoreductase, EC 1.14.15.24
   O2, oxygen + 2 H+, proton + 2 Reduced ferredoxin + beta-Carotene → H2O, water + 2 Oxidized ferredoxin + beta-Cryptoxanthin  (chloroplast)
   Genes: ATBay_0_5G51280

Subsystem: MetaCyc:zeaxanthin biosynthesis